lacAnaerobicNo3 (SBRG/MetPath): Murein Recycling
Organism: Escherichia coli str. K-12 substr. MG1655
38 reactions and 29 genes.

- D-Alanyl-D-alanine + H2O => 2 D-Alanine in the cytosol. D-alanine-D-alanine dipeptidase (EC 3.4.13.22), encoded by ddpX [b1488].
- H2O + Two disacharide linked murein units, tripeptide crosslinked tetrapeptide (A2pm->D-ala) (middle of chain) => Two linked disacharide tetrapeptide and tripeptide murein units (uncrosslinked, middle of chain) in the periplasm. Murein D,D-endopeptidase (murein3px4p) (periplasm), encoded by dacB [b3182] or mepA [b2328] or pbpG [b2134].
- Two linked disacharide tetrapeptide and tripeptide murein units (uncrosslinked, middle of chain) => N-Acetyl-D-glucosamine(anhydrous)N-Acetylmuramyl-tripeptide + N-Acetyl-D-glucosamine(anhydrous)N-Acetylmuramyl-tetrapeptide in the periplasm. Murein lytic transglycosylase (murein4p3p) (periplasm), encoded by emtA [b1193] or mltF [b2558] or mltC [b2963] or slt [b4392] or mltA [b2813] or mltB [b2701].
- N-Acetyl-D-glucosamine(anhydrous)N-Acetylmuramyl-tripeptide + H2O => L-alanine-D-glutamate-meso-2,6-diaminoheptanedioate + N-Acetyl-D-glucosamine(anhydrous)N-Acetylmuramic acid in the periplasm. N-Acetyl-D-glucosamine(anhydrous)N-Acetylmuramyl-tripeptide amidase (periplasm), encoded by amiA [b2435] or amiC [b2817] or amiB [b4169].
- ATP [cytosol] + H2O [cytosol] + L-alanine-D-glutamate-meso-2,6-diaminoheptanedioate [periplasm] => L-alanine-D-glutamate-meso-2,6-diaminoheptanedioate [cytosol] + ADP [cytosol] + H+ [cytosol] + Phosphate [cytosol]. Tripeptide (LalaDgluMdap) transport via ABC system (periplasm), encoded by mppA [b1329] and oppB [b1244] and oppC [b1245] and oppD [b1246] and oppF [b1247].
- L-alanine-D-glutamate-meso-2,6-diaminoheptanedioate + H2O => Meso-2,6-Diaminoheptanedioate + L-alanine-D-glutamate in the cytosol. L-alanyl-gamma-D-glutamyl-meso-diaminopimelate hydrolase, encoded by mpaA [b1326].
- L-alanine-D-glutamate <=> L-alanine-L-glutamate in the cytosol. L-alanyl-gamma-glutamate epimerase (EC 5.1.1.20), encoded by ycjG [b1325].
- L-alanine-L-glutamate + H2O => L-Alanine + L-Glutamate in the cytosol. L-alanyl-gamma-L-glutamate peptidase (EC 3.4.13.18), encoded by pepD [b0237].
- L-alanine-D-glutamate-meso-2,6-diaminoheptanedioate + ATP + UDP-N-acetylmuramate => ADP + H+ + Phosphate + UDP-N-acetylmuramoyl-L-alanyl-D-gamma-glutamyl-meso-2,6-diaminopimelate in the cytosol. UDP-N-acetylmuramate:L-alanyl-gamma-D-glutamyl-meso-diaminopimelate ligase, encoded by mpl [b4233].
- N-Acetyl-D-glucosamine(anhydrous)N-Acetylmuramic acid [periplasm] + H+ [periplasm] => N-Acetyl-D-glucosamine(anhydrous)N-Acetylmuramic acid [cytosol] + H+ [cytosol]. GlcNAc-anhMurNAc transport in via proton symport (periplasm), encoded by ampG [b0433].
- N-Acetyl-D-glucosamine(anhydrous)N-Acetylmuramic acid + H2O => N-Acetyl-D-glucosamine + 1,6-anhydrous-N-Acetylmuramate in the cytosol. N-Acetyl-D-glucosamine(anhydrous)N-Acetylmuramyl beta -1,4-N-acetylglucosaminidase, encoded by nagZ [b1107].
- N-Acetyl-D-glucosamine + ATP => N-Acetyl-D-glucosamine 6-phosphate + ADP + H+ in the cytosol. N-acetylglucosamine kinase (EC 2.7.1.59), encoded by nagK [b1119].
- 1,6-anhydrous-N-Acetylmuramate + ATP + H2O => N-acetylmuramate 6-phosphate + ADP + H+ in the cytosol. 1,6-anhydrous-N-Acetylmuramate kinase, encoded by anmK [b1640].
- N-Acetyl-D-glucosamine(anhydrous)N-Acetylmuramyl-tripeptide [periplasm] + H+ [periplasm] => N-Acetyl-D-glucosamine(anhydrous)N-Acetylmuramyl-tripeptide [cytosol] + H+ [cytosol]. GlcNAc-anhMurNAc tripeptide transport in via proton symport (periplasm), encoded by ampG [b0433].
- N-Acetyl-D-glucosamine(anhydrous)N-Acetylmuramyl-tripeptide + H2O => L-alanine-D-glutamate-meso-2,6-diaminoheptanedioate + N-Acetyl-D-glucosamine(anhydrous)N-Acetylmuramic acid in the cytosol. N-Acetyl-D-glucosamine(anhydrous)N-Acetylmuramyl-tripeptide amidase, encoded by ampD [b0110].
- N-Acetyl-D-glucosamine(anhydrous)N-Acetylmuramyl-tripeptide + H2O => N-Acetyl-D-glucosamine + 1,6-anhydrous-N-Acetylmuramyl-tripeptide in the cytosol. N-Acetyl-D-glucosamine(anhydrous)N-Acetylmuramyl-tripeptide beta -1,4-N-acetylglucosaminidase, encoded by nagZ [b1107].
- 1,6-anhydrous-N-Acetylmuramyl-tripeptide + H2O => L-alanine-D-glutamate-meso-2,6-diaminoheptanedioate + 1,6-anhydrous-N-Acetylmuramate in the cytosol. Anhydrous-N-Acetylmuramyl-tripeptide amidase, encoded by ampD [b0110].
- N-Acetyl-D-glucosamine(anhydrous)N-Acetylmuramyl-tetrapeptide + H2O => L-alanine-D-glutamate-meso-2,6-diaminoheptanedioate-D-alanine + N-Acetyl-D-glucosamine(anhydrous)N-Acetylmuramic acid in the periplasm. N-Acetyl-D-glucosamine(anhydrous)N-Acetylmuramyl-tetrapeptide amidase (periplasm), encoded by amiA [b2435] or amiC [b2817] or amiB [b4169].
- L-alanine-D-glutamate-meso-2,6-diaminoheptanedioate-D-alanine + H2O => L-alanine-D-glutamate-meso-2,6-diaminoheptanedioate + D-Alanine in the periplasm. Tetrapeptide L,D-carboxypeptidase (periplasm), no gene assigned.
- ATP [cytosol] + H2O [cytosol] + L-alanine-D-glutamate-meso-2,6-diaminoheptanedioate-D-alanine [periplasm] => L-alanine-D-glutamate-meso-2,6-diaminoheptanedioate-D-alanine [cytosol] + ADP [cytosol] + H+ [cytosol] + Phosphate [cytosol]. Tetrapeptide (LalaDgluMdapDala) transport via ABC system (periplasm), encoded by oppA [b1243] and oppB [b1244] and oppC [b1245] and oppD [b1246] and oppF [b1247].
- L-alanine-D-glutamate-meso-2,6-diaminoheptanedioate-D-alanine + H2O => L-alanine-D-glutamate-meso-2,6-diaminoheptanedioate + D-Alanine in the cytosol. Tetrapeptide L,D-carboxypeptidase, encoded by ldcA [b1192].
- L-alanine-D-glutamate-meso-2,6-diaminoheptanedioate-D-alanine + ATP + UDP-N-acetylmuramate => ADP + H+ + Phosphate + UDP-N-acetylmuramoyl-L-alanyl-D-gamma-glutamyl-meso-2,6-diaminopimelate-D-alanine in the cytosol. UDP-N-acetylmuramate:L-alanyl-gamma-D-glutamyl-meso-diaminopimelate-D-alanine ligase, encoded by mpl [b4233].
- H2O + UDP-N-acetylmuramoyl-L-alanyl-D-gamma-glutamyl-meso-2,6-diaminopimelate-D-alanine => D-Alanine + UDP-N-acetylmuramoyl-L-alanyl-D-gamma-glutamyl-meso-2,6-diaminopimelate in the cytosol. UDP-N-acetylmuramoyl-L-alanyl-D-gamma-glutamyl-meso-2,6-diaminopimelate-D-alanine L,D-carboxypeptidase, encoded by ldcA [b1192].
- N-Acetyl-D-glucosamine(anhydrous)N-Acetylmuramyl-tetrapeptide + H2O => D-Alanine + N-Acetyl-D-glucosamine(anhydrous)N-Acetylmuramyl-tripeptide in the periplasm. N-Acetyl-D-glucosamine(anhydrous)N-Acetylmuramyl-tetrapeptide L,D-carboxypeptidase (periplasmic), no gene assigned.
- N-Acetyl-D-glucosamine(anhydrous)N-Acetylmuramyl-tetrapeptide [periplasm] + H+ [periplasm] => N-Acetyl-D-glucosamine(anhydrous)N-Acetylmuramyl-tetrapeptide [cytosol] + H+ [cytosol]. GlcNAc-anhMurNAc tetrapeptide transport in via proton symport (periplasm), encoded by ampG [b0433].
- N-Acetyl-D-glucosamine(anhydrous)N-Acetylmuramyl-tetrapeptide + H2O => L-alanine-D-glutamate-meso-2,6-diaminoheptanedioate-D-alanine + N-Acetyl-D-glucosamine(anhydrous)N-Acetylmuramic acid in the cytosol. N-Acetyl-D-glucosamine(anhydrous)N-Acetylmuramyl-tetrapeptide amidase, encoded by ampD [b0110].
- N-Acetyl-D-glucosamine(anhydrous)N-Acetylmuramyl-tetrapeptide + H2O => D-Alanine + N-Acetyl-D-glucosamine(anhydrous)N-Acetylmuramyl-tripeptide in the cytosol. N-Acetyl-D-glucosamine(anhydrous)N-Acetylmuramyl-tetrapeptide L,D-carboxypeptidase, encoded by ldcA [b1192].
- N-Acetyl-D-glucosamine(anhydrous)N-Acetylmuramyl-tetrapeptide + H2O => N-Acetyl-D-glucosamine + 1,6-anhydrous-N-Acetylmuramyl-tetrapeptide in the cytosol. N-Acetyl-D-glucosamine(anhydrous)N-Acetylmuramyl-tetrapeptide beta -1,4-N-acetylglucosaminidase, encoded by nagZ [b1107].
- 1,6-anhydrous-N-Acetylmuramyl-tetrapeptide + H2O => L-alanine-D-glutamate-meso-2,6-diaminoheptanedioate-D-alanine + 1,6-anhydrous-N-Acetylmuramate in the cytosol. Anhydrous-N-Acetylmuramyl-tetrapeptide amidase, encoded by ampD [b0110].
- 1,6-anhydrous-N-Acetylmuramyl-tetrapeptide + H2O => D-Alanine + 1,6-anhydrous-N-Acetylmuramyl-tripeptide in the cytosol. Anhydrous-N-Acetylmuramyl-tetrapeptide L,D-carboxypeptidase, encoded by ldcA [b1192].
- H2O + Two disacharide linked murein units, pentapeptide crosslinked tetrapeptide (A2pm->D-ala) (middle of chain) => Two linked disacharide pentapeptide and tetrapeptide murein units (uncrosslinked, middle of chain) in the periplasm. Murein D,D-endopeptidase (murein5px4p) (periplasm), encoded by dacB [b3182] or mepA [b2328] or pbpG [b2134].
- H2O + Three disacharide linked murein units (tetrapeptide crosslinked tetrapeptide (A2pm->D-ala) & tetrapeptide corsslinked tetrapeptide (A2pm->D-ala)) (middle of chain) => Three disacharide linked murein units (tetrapeptide crosslinked tetrapeptide (A2pm->D-ala), one uncrosslinked tetrapaptide) (middle of chain) in the periplasm. Murein D,D-endopeptidase (murein4px4px4p) (periplasm), encoded by dacB [b3182] or mepA [b2328] or pbpG [b2134].
- Three disacharide linked murein units (tetrapeptide crosslinked tetrapeptide (A2pm->D-ala), one uncrosslinked tetrapaptide) (middle of chain) => N-Acetyl-D-glucosamine(anhydrous)N-Acetylmuramyl-tetrapeptide + Two disacharide linked murein units, tetrapeptide corsslinked tetrapeptide (A2pm->D-ala) (middle of chain) in the periplasm. Murein lytic transglycosylase (murein4px4p4p) (periplasm), encoded by mltB [b2701] or emtA [b1193] or mltC [b2963] or mltF [b2558] or slt [b4392] or mltA [b2813].
- H2O + Two disacharide linked murein units, tetrapeptide corsslinked tetrapeptide (A2pm->D-ala) (middle of chain) => Two linked disacharide tetrapeptide murein units (uncrosslinked, middle of chain) in the periplasm. Murein D,D-endopeptidase (murein4px4p) (periplasm), encoded by dacB [b3182] or mepA [b2328] or pbpG [b2134].
- Two linked disacharide tetrapeptide murein units (uncrosslinked, middle of chain) => 2 N-Acetyl-D-glucosamine(anhydrous)N-Acetylmuramyl-tetrapeptide in the periplasm. Murein lytic transglycosylase (murein4p4p) (periplasm), encoded by mltF [b2558] or mltC [b2963] or slt [b4392] or mltA [b2813] or mltB [b2701] or emtA [b1193].
- H2O + Two disacharide linked murein units, tripeptide crosslinked tripeptide (A2pm->A2pm) (middle of chain) => Two linked disacharide tripeptide murein units (uncrosslinked, middle of chain) in the periplasm. Murein L,D-endopeptidase (murein3px3p) (periplasm), no gene assigned.
- Two linked disacharide tripeptide murein units (uncrosslinked, middle of chain) => 2 N-Acetyl-D-glucosamine(anhydrous)N-Acetylmuramyl-tripeptide in the periplasm. Murein lytic transglycosylase (murein3p3p) (periplasm), encoded by emtA [b1193] or mltC [b2963] or mltF [b2558] or slt [b4392] or mltA [b2813] or mltB [b2701].
- H2O + Two disacharide linked murein units, pentapeptide corsslinked tripeptide (A2pm->A2pm) (middle of chain) => Two linked disacharide pentapeptide and tripeptide murein units (uncrosslinked, middle of chain) in the periplasm. Murein L,D-endopeptidase (murein5px3p) (periplasm), no gene assigned.

Genes: mppA, oppB, oppC, oppD, oppF, ldcA, oppA, nagK, ampD, amiA, amiC, amiB, nagZ, ampG, ddpX, ycjG, anmK, mpaA, pepD, dacB, mepA, pbpG, mltF, mltC, slt, mltA, mltB, emtA, mpl